iEC55989_1330 (pascalaldo/bigg_models_data): genome-scale metabolic model of an organism or community that the file does not name
File iEC55989_1330.xml in the GitHub repository pascalaldo/bigg_models_data.

The model has 2758 reactions, 2345 metabolites and 1330 genes. Metabolites by compartment: cytosol 1099, extracellular space 769, periplasm 477.

Subsystems (reactions, genes):
- Exchange and demand reactions: 343, 0
- Transport, Inner Membrane: 333, 244
- Transport, Outer Membrane Porin: 271, 6
- Glycerophospholipid Metabolism: 246, 24
- Cofactor and Prosthetic Group Biosynthesis: 228, 180
- Alternate Carbon Metabolism: 198, 174
- Nucleotide Salvage Pathway: 141, 77
- Cell Envelope Biosynthesis: 132, 49
- Inorganic Ion Transport and Metabolism: 118, 78
- Lipopolysaccharide Biosynthesis / Recycling: 56, 43
- Exchange: 53, 5
- Membrane Lipid Metabolism: 52, 14
- Oxidative Phosphorylation: 49, 91
- Transport, Outer Membrane: 47, 24
- Arginine and Proline Metabolism: 41, 40
- Murein Recycling: 38, 29
- Unassigned: 27, 33
- Purine and Pyrimidine Biosynthesis: 26, 22
- Tyrosine, Tryptophan, and Phenylalanine Metabolism: 23, 24
- tRNA Charging: 22, 23
- Glycolysis/Gluconeogenesis: 22, 32
- Transport Outer Membrane Porin: 21, 6
- Transport: 20, 15
- Threonine and Lysine Metabolism: 19, 19
- Valine, Leucine, and Isoleucine Metabolism: 16, 15
- Murein Biosynthesis: 15, 10
- Citric Acid Cycle: 14, 21
- Cysteine Metabolism: 14, 25
- Methionine Metabolism: 14, 13
- Glycine and Serine Metabolism: 14, 14
- Reactions with no subsystem: 13, 9
- Nitrogen Metabolism: 13, 16
- Pentose Phosphate Pathway: 12, 12
- Aromatic Acid Breakdown: 12, 12
- Pyruvate Metabolism: 11, 28
- Alanine and Aspartate Metabolism: 10, 13
- Histidine Metabolism: 10, 9
- Methylglyoxal Metabolism: 9, 8
- Folate Metabolism: 9, 10
- Anaplerotic Reactions: 8, 10
- Transport Inner Membrane: 8, 6
- Glutamate Metabolism: 6, 10
- Inner Membrane: 5, 1
- Glyoxylate Metabolism: 4, 4
- Alternate Carbon source: 4, 6
- Lysine Metabolism: 3, 3
- iron metabolism: 2, 2
- penicillin breakdown: 2, 4
- Lipopolysaccharide Biosynthesis Recycling: 2, 6
- Transport Outer Membrane: 1, 5
- Histidine metabolism: 1, 0
- Translation: 1, 1
- Phenylalanine Metabolism: 1, 5
- Tryptophan metabolism: 1, 1
- siderophore biosynthesis: 1, 1
- purine metabolism: 1, 1

Biomass reaction E. coli biomass objective function (iJO1366) - WT - with 53.95 GAM estimate: 0.595297 Glycine [cytosol] + 0.004957 phosphatidylethanolamine (dioctadec-11-enoyl, n-C18:1) [cytosol] + 0.000335 Nicotinamide adenine dinucleotide phosphate - reduced [cytosol] + 0.000674 Cu2+ [cytosol] + 0.092056 L-Histidine [cytosol] + 0.004952 Chloride [cytosol] + 7e-06 molybdopterin guanine dinucleotide [cytosol] + 0.000223 Siroheme [cytosol] + 9.8e-05 Succinyl-CoA [cytosol] + 0.000673 three disacharide linked murein units (tetrapeptide crosslinked tetrapeptide (A2pm->D-ala) & tetrapeptide corsslinked tetrapeptide (A2pm->D-ala)) (middle of chain) [periplasm] + 0.009618 phosphatidylethanolamine (dihexadec-9enoyl, n-C16:1) [cytosol] + 7e-06 molybdopterin cytosine dinucleotide [cytosol] + 7e-06 Molybdate [cytosol] + 0.209684 L-Serine [cytosol] + 3.1e-05 Malonyl-CoA [cytosol] + 0.000324 Zinc [cytosol] + 0.024805 dTTP [cytosol] + 0.000223 Adenosylcobalamin [cytosol] + 0.000116 bis-molybdopterin guanine dinucleotide [cytosol] + 0.000223 2-Demethylmenaquinol 8 [cytosol] + 0.000279 Acetyl-CoA [cytosol] + 0.025612 dCTP [cytosol] + 0.024805 dATP [cytosol] + 0.012379 Ammonium [cytosol] + 0.246506 L-Threonine [cytosol] + 0.012366 phosphatidylethanolamine (dihexadecanoyl, n-C16:0) [cytosol] + 0.025612 dGTP [cytosol] + 0.133993 L-Tyrosine [cytosol] + 0.209121 GTP [cytosol] + 0.008253 magnesium [cytosol] + 0.140101 UTP [cytosol] + 0.499149 L-Alanine [cytosol] + 0.000223 Heme O [cytosol] + 0.000223 Riboflavin [cytosol] + 0.154187 Glycogen [cytosol] + 0.001961 Phosphatidylglycerol (dioctadec-11-enoyl, n-C18:1) [periplasm] + 2e-06 Biotin [cytosol] + 0.18569 potassium [cytosol] + 0.00229 cardiolipin (tetrahexadec-9-enoyl, n-C16:1) [periplasm] + 0.000223 chorismate [cytosol] + 0.006388 Fe2+ [cytosol] + 0.180021 L-Phenylalanine [cytosol] + 0.234232 L-Asparagine [cytosol] + 0.000223 Flavin adenine dinucleotide oxidized [cytosol] + 0.001787 Nicotinamide adenine dinucleotide [cytosol] + 0.003805 Phosphatidylglycerol (dihexadec-9-enoyl, n-C16:1) [periplasm] + 0.005381 two linked disacharide tetrapeptide murein units (uncrosslinked, middle of chain) [periplasm] + 0.004126 Sulfate [cytosol] + 0.000223 Ubiquinol-8 [cytosol] + 0.002944 cardiolipin (tetrahexadecanoyl, n-C16:0) [periplasm] + 0.005707 Phosphatidylglycerol (dihexadecanoyl, n-C16:0) [cytosol] + 0.006744 Spermidine [cytosol] + 0.000223 5,6,7,8-Tetrahydrofolate [cytosol] + 0.28742 L-Arginine [cytosol] + 0.214798 L-Proline [cytosol] + 0.008151 core oligosaccharide lipid A [extracellular space] + 2.4e-05 Co2+ [cytosol] + 0.282306 L-Isoleucine [cytosol] + 54.12 ATP [cytosol] + 0.000223 Menaquinol 8 [cytosol] + 0.000307 nickel [cytosol] + 0.234232 L-Aspartate [cytosol] + 0.333448 L-Lysine [cytosol] + 0.00118 cardiolipin (tetraoctadec-11-enoyl, n-C18:1) [periplasm] + 0.000658 Mn2+ [cytosol] + 0.004952 Calcium [cytosol] + 0.001345 two linked disacharide tripeptide murein units (uncrosslinked, middle of chain) [periplasm] + 0.255712 L-Glutamate [cytosol] + 3e-06 lipoate (protein bound) [cytosol] + 0.411184 L-Valine [cytosol] + 0.149336 L-Methionine [cytosol] + 0.055234 L-Tryptophan [cytosol] + 0.000223 5-Methyltetrahydrofolate [cytosol] + 0.000223 Protoheme [cytosol] + 0.000168 Coenzyme A [cytosol] + 0.437778 L-Leucine [cytosol] + 0.000223 Reduced glutathione [cytosol] + 0.000223 S-Adenosyl-L-methionine [cytosol] + 0.000223 Enterochelin [cytosol] + 0.255712 L-Glutamine [cytosol] + 0.088988 L-Cysteine [cytosol] + 0.031798 phosphatidylethanolamine (dihexadecanoyl, n-C16:0) [periplasm] + 0.000248 [4Fe-4S] iron-sulfur cluster [cytosol] + 0.000223 Thiamine diphosphate [cytosol] + 0.000223 10-Formyltetrahydrofolate [cytosol] + 0.000223 5,10-Methylenetetrahydrofolate [cytosol] + 48.7529 H2O [cytosol] + 0.005448 two disacharide linked murein units, tetrapeptide corsslinked tetrapeptide (A2pm->D-ala) (middle of chain) [periplasm] + 2.5e-05 [2Fe-2S] iron-sulfur cluster [cytosol] + 0.024732 phosphatidylethanolamine (dihexadec-9enoyl, n-C16:1) [periplasm] + 0.004439 Phosphatidylglycerol (dihexadec-9-enoyl, n-C16:1) [cytosol] + 0.004892 Phosphatidylglycerol (dihexadecanoyl, n-C16:0) [periplasm] + 0.012747 phosphatidylethanolamine (dioctadec-11-enoyl, n-C18:1) [periplasm] + 0.000605 two disacharide linked murein units, tripeptide crosslinked tetrapeptide (A2pm->D-ala) (middle of chain) [periplasm] + 0.03327 Putrescine [cytosol] + 5.5e-05 Undecaprenyl diphosphate [cytosol] + 0.000112 Nicotinamide adenine dinucleotide phosphate [cytosol] + 4.5e-05 Nicotinamide adenine dinucleotide - reduced [cytosol] + 0.002288 Phosphatidylglycerol (dioctadec-11-enoyl, n-C18:1) [cytosol] + 0.000223 Pyridoxal 5'-phosphate [cytosol] + 0.129799 CTP [cytosol] + 0.007428 Fe3+ [cytosol] => 53.95 H+ [cytosol] + 0.749831 Diphosphate [cytosol] + 53.9459 Phosphate [cytosol] + 53.95 ADP [cytosol]

Biomass reaction E. coli biomass objective function (iJO1366) - core - with 53.95 GAM estimate: 0.612638 Glycine [cytosol] + 0.000223 2-Octaprenyl-6-hydroxyphenol [cytosol] + 0.000709 Cu2+ [cytosol] + 0.094738 L-Histidine [cytosol] + 0.290529 L-Isoleucine [cytosol] + 0.000341 Zinc [cytosol] + 0.054154 phosphatidylethanolamine (dihexadec-9enoyl, n-C16:1) [cytosol] + 0.000323 nickel [cytosol] + 7e-06 Molybdate [cytosol] + 0.000223 Riboflavin [cytosol] + 0.215792 L-Serine [cytosol] + 0.000223 5,6,7,8-Tetrahydrofolate [cytosol] + 0.195193 potassium [cytosol] + 0.000223 Pyridoxal 5'-phosphate [cytosol] + 0.000122 bis-molybdopterin guanine dinucleotide [cytosol] + 0.006715 Fe2+ [cytosol] + 0.000223 10-Formyltetrahydrofolate [cytosol] + 0.017868 phosphatidylethanolamine (dihexadecanoyl, n-C16:0) [cytosol] + 0.000691 Mn2+ [cytosol] + 0.137896 L-Tyrosine [cytosol] + 0.26316 L-Glutamate [cytosol] + 2.6e-05 [2Fe-2S] iron-sulfur cluster [cytosol] + 0.000223 Flavin adenine dinucleotide oxidized [cytosol] + 0.005205 Chloride [cytosol] + 2e-06 Biotin [cytosol] + 0.026166 dATP [cytosol] + 0.185265 L-Phenylalanine [cytosol] + 0.153686 L-Methionine [cytosol] + 0.027017 dGTP [cytosol] + 0.001831 Nicotinamide adenine dinucleotide [cytosol] + 5.5e-05 Undecaprenyl diphosphate [cytosol] + 0.013013 Ammonium [cytosol] + 0.26316 L-Glutamine [cytosol] + 0.02106 phosphatidylethanolamine (dihexadec-9enoyl, n-C16:1) [periplasm] + 0.295792 L-Arginine [cytosol] + 0.004338 Sulfate [cytosol] + 2.5e-05 Co2+ [cytosol] + 0.000223 Siroheme [cytosol] + 54.1248 ATP [cytosol] + 0.343161 L-Lysine [cytosol] + 0.241055 L-Aspartate [cytosol] + 0.144104 UTP [cytosol] + 0.005205 Calcium [cytosol] + 0.513689 L-Alanine [cytosol] + 0.423162 L-Valine [cytosol] + 0.241055 L-Asparagine [cytosol] + 0.019456 KDO(2)-lipid IV(A) [extracellular space] + 0.056843 L-Tryptophan [cytosol] + 0.000576 Coenzyme A [cytosol] + 0.450531 L-Leucine [cytosol] + 0.000223 5,10-Methylenetetrahydrofolate [cytosol] + 0.000223 S-Adenosyl-L-methionine [cytosol] + 0.000223 Protoheme [cytosol] + 0.09158 L-Cysteine [cytosol] + 48.6015 H2O [cytosol] + 0.045946 phosphatidylethanolamine (dihexadecanoyl, n-C16:0) [periplasm] + 0.00026 [4Fe-4S] iron-sulfur cluster [cytosol] + 0.000223 Thiamine diphosphate [cytosol] + 0.221055 L-Proline [cytosol] + 0.253687 L-Threonine [cytosol] + 0.008675 magnesium [cytosol] + 0.026166 dTTP [cytosol] + 0.215096 GTP [cytosol] + 0.000447 Nicotinamide adenine dinucleotide phosphate [cytosol] + 0.013894 two disacharide linked murein units, pentapeptide crosslinked tetrapeptide (A2pm->D-ala) (middle of chain) [periplasm] + 0.027017 dCTP [cytosol] + 0.133508 CTP [cytosol] + 0.007808 Fe3+ [cytosol] => 53.95 H+ [cytosol] + 0.773903 Diphosphate [cytosol] + 53.95 ADP [cytosol] + 53.9457 Phosphate [cytosol]